A KEGG organism pathway
Organism: Bradyrhizobium sp. BWA-3-5 (Prokaryotes > Bacteria > Alphaproteobacteria > Bradyrhizobium)
The steps and any description are KEGG's general ones. This genome's genes are matched to them by orthology.
Only part of this genome's gene assignments is listed here.

[Reactions]
* L-Methionine => S-Adenosyl-L-methionine. Orthophosphate + Diphosphate + S-Adenosyl-L-methionine <=> ATP + L-Methionine + H2O (R00177, EC 2.5.1.6). Catalysed by S-adenosylmethionine synthetase: metK (RX331_11115).

The pathway described above: Biosynthesis of various plant secondary metabolites - Bradyrhizobium sp. BWA-3-5
KEGG pathway brab00999
Class: Metabolism > Biosynthesis of other secondary metabolites
